Glycerolipid metabolism in Streptococcus pneumoniae SPN034156
Subsystem of Path2Models BMID000000142598, a genome-scale metabolic model of Streptococcus pneumoniae SPN034156. It holds 11 reactions and 9 genes.
The model assigns no subsystems; reactions are grouped by the KEGG pathway of their KEGG reaction, so a group may be only a fragment of its pathway. Arrows are two-way because the pipeline did not curate directions.

1. ATP:(R)-glycerate 3-phosphotransferase (MNXR2756_i), EC 2.7.1.31
   H(+) + 3-phospho-D-glycerate + ADP ⇌ D-glycerate + ATP  (intracellular)
   Genes: SPN034156_01190

2. UDPglucose:1,2-diacylglycerol 3-D-glucosyltransferase (MNXR57071_i), EC 2.4.1.157
   H(+) + UDP + 3-D-Glucosyl-1,2-diacylglycerol ⇌ UDP-D-glucose(2-) + 1,2-diacyl-sn-glycerol  (intracellular)
   Genes: SPN034156_00750

3. ATP:1,2-diacylglycerol 3-phosphotransferase (MNXR1417_i), EC 2.7.1.107
   H(+) + a 1,2-diacylglycerol-3-phosphate + ADP ⇌ ATP + 1,2-diacyl-sn-glycerol  (intracellular)
   Genes: SPN034156_19120

4. 1,2-diacyl-sn-glycerol 3-phosphate phosphohydrolase (MNXR4097_i), EC 3.1.3.4, 3.1.3.81
   1,2-diacyl-sn-glycerol + phosphate ⇌ a 1,2-diacylglycerol-3-phosphate + H2O  (intracellular)
   Genes: SPN034156_19120

5. acyl-CoA:1-acyl-sn-glycerol-3-phosphate 2-O-acyltransferase (MNXR7806_i), EC 2.3.1.51
   a 1,2-diacylglycerol-3-phosphate + CoA ⇌ 1-acyl-sn-glycerol 3-phosphate + acyl-CoA  (intracellular)
   Genes: SPN034156_05130

6. acyl-CoA:sn-glycerol-3-phosphate 1-O-acyltransferase (MNXR6027_i), EC 2.3.1.15
   CoA + 1-acyl-sn-glycerol 3-phosphate ⇌ acyl-CoA + sn-glycerol 3-phosphate(2-)  (intracellular)
   Genes: SPN034156_11440 or SPN034156_18120

7. ATP:glycerol 3-phosphotransferase (MNXR2771_i), EC 2.7.1.30
   H(+) + sn-glycerol 3-phosphate(2-) + ADP ⇌ ATP + alditol  (intracellular)
   Genes: SPN034156_10090

8. glycerol:NAD+ 2-oxidoreductase (MNXR2755_i), EC 1.1.1.1, 1.1.1.14, 1.1.1.287, 1.1.1.6, 1.1.99.22
   H(+) + NADH(2-) + glycerone ⇌ NAD(+) + alditol  (intracellular)
   Genes: SPN034156_13310

9. glycerol:NADP+ 2-oxidoreductase (glycerone-forming) (MNXR6857_i), EC 1.1.1.-, 1.1.1.156
   H(+) + glycerone + NADPH ⇌ NADP(+) + alditol  (intracellular)
   Genes: SPN034156_13310

10. sn-glycerol-3-phosphate phosphohydrolase (MNXR2452_i), EC 3.1.3.21
   H2O + sn-glycerol 3-phosphate(2-) ⇌ alditol + phosphate  (intracellular)
   Genes: SPN034156_10090

11. Digalactosyl-diacylglycerol galactohydrolase (MNXR36039_i), EC 3.2.1.22
   3-[alpha-D-galactosyl-(1->6)-beta-D-galactosyl]-1,2-diacyl-sn-glycerol + H2O ⇌ D-galactopyranose + 1,2-diacyl-3-beta-D-galactosyl-sn-glycerol  (intracellular)
   Genes: SPN034156_07420